Achromobacter_insuavis_AXX-A_fna_assembly_RAST_fbamodel_SEED_model (opencobra/COBRA.papers): D-Alanine metabolism
Organism: Achromobacter insuavis
3 reactions and 4 genes.
The model file names no subsystems; reactions are grouped by the subsystem or pathway that their identifiers have in BiGG, VMH, KEGG or MetaCyc, so a group may be only a fragment of its pathway.

1. alanine racemase, EC 5.1.1.1
   L-Alanine ⇌ D-Alanine  (cytosol_0)
   Genes: Achromobacter_insuavis_AXX-A.fna_assembly.RAST.CDS.2873 or Achromobacter_insuavis_AXX-A.fna_assembly.RAST.CDS.6126

2. D-Alanine:2-oxoglutarate aminotransferase, EC 2.6.1.21
   2-Oxoglutarate + D-Alanine ⇌ Pyruvate + D-Glutamate  (cytosol_0)
   Genes: Achromobacter_insuavis_AXX-A.fna_assembly.RAST.CDS.1875

3. D-AlanineD-Alanine ligase (ADP-forming), EC 6.3.2.4
   ATP + 2 D-Alanine → ADP + Phosphate + H+ + Ala-Ala  (cytosol_0)
   Genes: Achromobacter_insuavis_AXX-A.fna_assembly.RAST.CDS.2974